AGORA 1.03 Bacteroides stercoris ATCC 43183: Terpenoid backbone biosynthesis
Organism: Bacteroides stercoris ATCC 43183
10 reactions and 8 genes.

1. 1-deoxy-D-xylulose 5-phosphate synthase, EC 2.2.1.7
   Glyceraldehyde 3-phosphate + H+ + pyruvate → CO2 + 1-deoxy-D-xylulose 5-phosphate  (cytosol)
   Genes: 449673.7.peg.1362 or 449673.7.peg.2919

2. 1-deoxy-D-xylulose reductoisomerase, reversible
   1-deoxy-D-xylulose 5-phosphate + H+ + NADPH ⇌ 2-C-methyl-D-erythritol 4-phosphate + NADP+  (cytosol)
   Genes: 449673.7.peg.2709

3. 2-C-methyl-D-erythritol 4-phosphate cytidylyltransferase, EC 2.7.7.60
   2-C-methyl-D-erythritol 4-phosphate + CTP + H+ → 4-(cytidine 5-diphospho)-2-C-methyl-D-erythritol + Diphosphate  (cytosol)
   Genes: 449673.7.peg.3264

4. 4-(cytidine 5-diphospho)-2-C-methyl-D-erythritol kinase, EC 2.7.1.148
   4-(cytidine 5-diphospho)-2-C-methyl-D-erythritol + ATP → 2-phospho-4-(cytidine 5-diphospho)-2-C-methyl-D-erythritol + ADP + H+  (cytosol)
   Genes: 449673.7.peg.2473

5. 2-C-methyl-D-erythritol 2,4-cyclodiphosphate synthase, EC 4.6.1.12
   2-phospho-4-(cytidine 5-diphospho)-2-C-methyl-D-erythritol → 2-C-methyl-D-erythritol 2,4-cyclodiphosphate + CMP  (cytosol)
   Genes: 449673.7.peg.3370

6. 2C-methyl-D-erythritol 2,4 cyclodiphosphate dehydratase
   2-C-methyl-D-erythritol 2,4-cyclodiphosphate + NADH → 1-hydroxy-2-methyl-2-(E)-butenyl 4-diphosphate + H2O + NAD+  (cytosol)
   Genes: 449673.7.peg.1842

7. 1-hydroxy-2-methyl-2-(E)-butenyl 4-diphosphate reductase (dmpp), EC 1.17.1.2
   1-hydroxy-2-methyl-2-(E)-butenyl 4-diphosphate + H+ + NADH → Dimethylallyl diphosphate + H2O + NAD+  (cytosol)
   Genes: 449673.7.peg.2770

8. 4-hydroxy-3-methylbut-2-enyl diphosphate reductase (NADP), reversible
   1-hydroxy-2-methyl-2-(E)-butenyl 4-diphosphate + H+ + NADPH ⇌ Dimethylallyl diphosphate + H2O + NADP+  (cytosol)
   Genes: 449673.7.peg.2770

9. 1-hydroxy-2-methyl-2-(E)-butenyl 4-diphosphate reductase (ipdp), EC 1.17.1.2
   1-hydroxy-2-methyl-2-(E)-butenyl 4-diphosphate + H+ + NADH → H2O + Isopentenyl diphosphate + NAD+  (cytosol)
   Genes: 449673.7.peg.2770

10. isopentenyl-diphosphateNAD(P)+ oxidoreductase
   1-hydroxy-2-methyl-2-(E)-butenyl 4-diphosphate + H+ + NADPH → H2O + Isopentenyl diphosphate + NADP+  (cytosol)
   Genes: 449673.7.peg.2770

Genes: 449673.7.peg.2473, 449673.7.peg.2770, 449673.7.peg.2709, 449673.7.peg.1362, 449673.7.peg.2919, 449673.7.peg.1842, 449673.7.peg.3370, 449673.7.peg.3264